Lachnobacterium_bovis_NK4B19_[LacbovNK4B19_FD]-draft (thh32/MiMiC2): salidroside biosynthesis
Organism: Lachnobacterium bovis NK4B19
5 reactions and 3 genes.

reaction | equation | compartment | EC | gene rule | PMID
rxn01710_c0: Propane-1,3-diol:NAD+ 1-oxidoreductase | H+ + NADH + Propanal <=> NAD + Optal | cytosol | 1.1.1.202 | scaffold00011_57264_56065 or scaffold00056_5789_4749 | -
rxn01715_c0: Tyramine:oxygen oxidoreductase(deaminating)(flavin-containing) | H2O + O2 + Tyramine => NH3 + H2O2 + 4-Hydroxyphenylacetaldehyde | cytosol | 1.4.3.21 | scaffold00003_67252_68499 | -
rxn01833_c0: Aminoacetone:oxygen oxidoreductase(deaminating)(flavin-containing) | H2O + O2 + Aminoacetone => NH3 + H2O2 + 2-Oxopropanal | cytosol | 1.4.3.21 | scaffold00003_67252_68499 | -
rxn01903_c0: Phenethylamine:oxygen oxidoreductase (deaminating) | H2O + O2 + Phenethylamine => NH3 + H2O2 + alpha-Tolualdehyde | cytosol | 1.4.3.21 | scaffold00003_67252_68499 | -
rxn02993_c0: 4-(2-Aminoethyl)-1,2-benzenediol:oxygen oxidoreductase(deaminating)(flavin-containing) | H2O + O2 + Dopamine => NH3 + H2O2 + Protocatechuatealdehyde | cytosol | 1.4.3.21 | scaffold00003_67252_68499 | -